One subsystem of Arnold2014_WT_cold_Loopless_tpt1 (HAHerrmann/FluxSamplingCol0Fum2), a genome-scale metabolic model of Arabidopsis thaliana: 4 reactions and 6 genes.

- Glyceraldehyde 3-phosphate + Fructose 6-phosphate ⇌ Erythrose 4-phosphate + Xylulose 5-phosphate in the chloroplast. F6P transketolase (EC 2.2.1.1), encoded by 2*(AT3G60750 or AT2G45290).
- Glyceraldehyde 3-phosphate + Sedoheptulose 7-phosphate ⇌ Xylulose 5-phosphate + Ribose 5-phosphate in the chloroplast. S7P transketolase (EC 2.2.1.1), encoded by 2*(AT3G60750 or AT2G45290).
- Ribose 5-phosphate ⇌ Ribulose 5-phosphate in the chloroplast. R5P isomerase (EC 5.3.1.6), encoded by 2*(EMB3119 [AT3G04790]).
- Xylulose 5-phosphate ⇌ Ribulose 5-phosphate in the chloroplast. Ru5P epimerase (EC 5.1.3.1), encoded by 8*(RPE [AT5G61410]).

Genes: 2*, AT3G60750, AT2G45290, 8*, RPE, EMB3119

Subsystem: Calvin-Benson cycle, pentose phosphate pathway